One subsystem of Escherichia coli UTI89 UPEC (Bhagyasri20/ScRNA_seq), a genome-scale metabolic model of Escherichia coli UTI89: 35 reactions and 40 genes.
The model file names no subsystems; reactions are grouped by the subsystem or pathway that their identifiers have in BiGG, VMH, KEGG or MetaCyc, so a group may be only a fragment of its pathway.

reaction | equation | compartment | EC | gene rule | PMID
Adenosylmethionine Decarboxylase | S-Adenosyl-L-methionine + Proton -> S-Adenosylmethioninamine + Carbon dioxide | cytosol | 4.1.1.50 | - | -
Spermidine Synthase | S-Adenosylmethioninamine + Putrescine -> 5-Methylthioadenosine + Proton + Spermidine | cytosol | 2.5.1.16 | 364106.8.peg.262 | -
Methylthioadenosine nucleosidase | 5-Methylthioadenosine + Water -> 5-Methylthio-D-ribose + Adenine | cytosol | 3.2.2.16, 3.2.2.9 | 364106.8.peg.302 | -
Glutathionylspermidine synthetase | ATP-energy + Reduced glutathione + Spermidine -> ADP + Glutathionylspermidine + 2 Proton + Hydrogenphosphate | cytosol | 6.3.1.8, 6.3.1.9 | 364106.8.peg.3380 | -
Glutathionylspermidine amidase | Glutathionylspermidine + Water + Proton -> Reduced glutathione + Spermidine | cytosol | 3.5.1.-, 3.5.1.78 | 364106.8.peg.3380 | -
Spermidine acetyltransferase | Acetyl-CoA + Spermidine -> Coenzyme A + Proton + N(1)-acetylspermidinium(2+) | cytosol | 2.3.1.57 | 364106.8.peg.1817 | -
Spermidine acetyltransferase (N8) | Acetyl-CoA + Spermidine -> Coenzyme A + Proton + N(8)-acetylspermidinium(2+) | cytosol | 2.3.1.57, 2.6.1.29 | 364106.8.peg.1817 | -
Acetylornithine transaminase | N(2)-acetyl-L-ornithine + 2-Oxoglutarate <-> 2-acetamido-5-oxopentanoate + L-glutamate | cytosol | 2.6.1.11 | 364106.8.4437_7.peg | -
N-acetyl-g-glutamyl-phosphate reductase | 2-acetamido-5-oxopentanoate + Nicotinamide adenine dinucleotide phosphate + Hydrogenphosphate <-> N-acetyl-L-gamma-glutamyl phosphate(3-) + Proton + Nicotinamide adenine dinucleotide phosphate - reduced | cytosol | 1.2.1.38 | 364106.8.4438.peg | -
N-acetylglutamate synthase | Acetyl-CoA + L-glutamate -> N-acetyl-L-glutamate(2-) + Coenzyme A + Proton | cytosol | 2.3.1.1 | 364106.8.3194_1.peg | -
Glutamate 5-kinase | ATP-energy + L-glutamate -> ADP + L-Glutamate 5-phosphate | cytosol | 2.7.2.11 | 364106.8.399.peg | -
Proline dehydrogenase (trans-4-Hydroxy-L-proline) | Flavin adenine dinucleotide oxidized + Trans-4-hydroxy-L-proline <-> Flavin adenine dinucleotide reduced + L-1-Pyrroline-3-hydroxy-5-carboxylate | cytosol | - | 364106.8.peg.1151 | -
Carbamoyl-Phosphate Synthase (Glutamine-Hydrolysing) | 2 ATP-energy + L-glutamine + Water + Bicarbonate -> 2 ADP + Carbamoyl phosphate + L-glutamate + 2 Proton + Hydrogenphosphate | cytosol | 6.3.5.5 | 364106.8.164_4.peg or 364106.8.165_1.peg | -
Ornithine carbamoyltransferase | Carbamoyl phosphate + L-Ornithine <-> L-citrulline + Proton + Hydrogenphosphate | cytosol | 2.1.3.3 | 364106.8.4730_21.peg or 364106.8.4735_21.peg | -
Argininosuccinate Synthase | L-aspartate + ATP-energy + L-citrulline -> AMP + N(omega)-(L-Arginino)succinate + Proton + Diphosphate | cytosol | 6.3.4.5 | 364106.8.3565_23.peg | -
Argininosuccinate Lyase | N(omega)-(L-Arginino)succinate <-> L-arginine + Fumarate | cytosol | 4.3.2.1 | 364106.8.1334_25.peg or 364106.8.4439_26.peg | -
Arginine decarboxylase | L-arginine + Proton -> Agmatinium(2+) + Carbon dioxide | cytosol | 4.1.1.19 | 364106.8.peg.3301 or 364106.8.peg.4592 | -
Agmatinase | Agmatinium(2+) + Water -> Putrescine + Urea | cytosol | 3.5.3.11 | 364106.8.peg.3299 | -
Putrescine Transaminase | 2-Oxoglutarate + Putrescine -> 4-Aminobutanal + L-glutamate | cytosol | 2.6.1.29, 2.6.1.82 | 364106.8.peg.3477 | -
Aminobutyraldehyde Dehydrogenase | 4-Aminobutanal + Water + Nicotinamide adenine dinucleotide -> 4-Aminobutanoate + 2 Proton + Nicotinamide adenine dinucleotide - reduced | cytosol | 1.2.1.-, 1.2.1.19, 1.2.1.3 | 364106.8.peg.1706 or 364106.8.peg.4040 | -
Arginine deiminase | L-arginine + Water -> L-citrulline + Ammonium | cytosol | - | 364106.8.peg.4732 | -
Arginine succinyltransferase | L-arginine + Succinyl-CoA -> Coenzyme A + Proton + N2-Succinyl-L-arginine | cytosol | 2.3.1.109 | 364106.8.peg.1983 | -
Succinylarginine dihydrolase | 2 Proton + 2 Water + N2-Succinyl-L-arginine -> Carbon dioxide + 2 Ammonium + N2-Succinyl-L-ornithine | cytosol | 3.5.3.23 | 364106.8.peg.1981 | -
Succinylornithine transaminase | 2-Oxoglutarate + N2-Succinyl-L-ornithine -> L-glutamate + N2-Succinyl-L-glutamate 5-semialdehyde | cytosol | 2.6.1.81 | 364106.8.peg.1984 | -
Succinylglutamic semialdehyde dehydrogenase | Water + Nicotinamide adenine dinucleotide + N2-Succinyl-L-glutamate 5-semialdehyde -> 2 Proton + Nicotinamide adenine dinucleotide - reduced + N2-Succinyl-L-glutamate | cytosol | 1.2.1.71 | 364106.8.peg.1982 | -
Succinylglutamate desuccinylase | Water + N2-Succinyl-L-glutamate -> L-glutamate + Succinate | cytosol | 3.5.1.96 | 364106.8.peg.1980 | -
N-acetylornithine carbamoyltransferase | N(2)-acetyl-L-ornithine + Carbamoyl phosphate -> N-Acetyl-L-citrulline + Hydrogenphosphate + Proton | cytosol | - | 364106.8.peg.4730 or 364106.8.peg.4735 | -
L-Erythro-4-Hydroxyglutamate:2-Oxoglutarate Aminotransferase | 2-Oxoglutarate + Erythro-4-hydroxy-L-glutamate(1-) -> 4-hydroxy-2-oxoglutarate(2-) + L-glutamate | cytosol | 2.6.1.23 | 364106.8.peg.1075 or 364106.8.peg.1173 or 364106.8.peg.4845 | -
L-Glutamate 5-Semialdehyde Dehydratase (Spontaneous) | L-Glutamate 5-semialdehyde -> 1-Pyrroline-5-carboxylate + Proton + Water | cytosol | - | - | -
1-pyrroline-5-carboxylate dehydrogenase | 1-Pyrroline-5-carboxylate + 2 Water + Nicotinamide adenine dinucleotide -> L-glutamate + Proton + Nicotinamide adenine dinucleotide - reduced | cytosol | 1.2.1.88, 1.5.1.12 | 364106.8.peg.1151 | -
L-ProlineNADP+ 5-oxidoreductase | Nicotinamide adenine dinucleotide phosphate + L-proline <-> 1-Pyrroline-5-carboxylate + 2 Proton + Nicotinamide adenine dinucleotide phosphate - reduced | cytosol | - | 364106.8.peg.512 | -
L-ProlineNAD+ 5-Oxidoreductase | Nicotinamide adenine dinucleotide + L-proline -> 1-Pyrroline-5-carboxylate + 2 Proton + Nicotinamide adenine dinucleotide - reduced | cytosol | 1.5.1.2, 1.5.99.8 | 364106.8.peg.512 | -
Proline Dehydrogenase | Flavin adenine dinucleotide oxidized + L-proline -> Flavin adenine dinucleotide reduced + 1-Pyrroline-5-carboxylate | cytosol | 1.5.-.-, 1.5.99.8 | 364106.8.peg.1151 | -
Ornithine Decarboxylase | Proton + L-Ornithine -> Carbon dioxide + Putrescine | cytosol | 4.1.1.17 | 364106.8.peg.3328 or 364106.8.peg.791 | -
Carbamate kinase | ATP-energy + Carbon dioxide + Ammonium -> ADP + Carbamoyl phosphate + 2 Proton | cytosol | - | 364106.8.peg.4295 or 364106.8.peg.461 or 364106.8.peg.4731 or 364106.8.peg.655 | -

Subsystem: Arginine and proline metabolism